One subsystem of 1720313.0 (lanl/friendlyNets), a genome-scale metabolic model of Bittarella massiliensis (ex Durand et al. 2017): 12 reactions and 10 genes.
The model file names no subsystems; reactions are grouped by the subsystem or pathway that their identifiers have in BiGG, VMH, KEGG or MetaCyc, so a group may be only a fragment of its pathway.

1. ATP:D-ribose 5-phosphotransferase, EC 2.7.1.15
   ATP + D-Ribose → ADP + H+ + ribose-5-phosphate  (cytosol)
   Genes: WP_021660354.1 or WP_021660888.1

2. D-ribose-5-phosphate aldose-ketose-isomerase, EC 5.3.1.6
   ribose-5-phosphate ⇌ D-Ribulose5-phosphate  (cytosol)
   Genes: WP_021659361.1

3. D-Ribulose-5-phosphate 3-epimerase, EC 5.1.3.1
   D-Ribulose5-phosphate ⇌ D-Xylulose5-phosphate  (cytosol)
   Genes: WP_143161636.1 or WP_021660872.1

4. Sedoheptulose-7-phosphate:D-glyceraldehyde-3-phosphate glycolaldehyde transferase, EC 2.2.1.1
   Sedoheptulose7-phosphate + Glyceraldehyde3-phosphate ⇌ ribose-5-phosphate + D-Xylulose5-phosphate  (cytosol)
   Genes: WP_021659268.1 or WP_021659267.1

5. ATP:D-ribose-5-phosphate diphosphotransferase, EC 2.7.6.1
   ATP + ribose-5-phosphate ⇌ AMP + H+ + PRPP  (cytosol)
   Genes: WP_021658498.1

6. D-Ribose 1,5-phosphomutase, EC 5.4.2.2, 5.4.2.7
   Ribose 1-phosphate ⇌ ribose-5-phosphate  (cytosol)
   Genes: WP_161222371.1

7. D-arabino-hex-3-ulose-6-phosphate formaldehyde-lyase (D-ribulose-5-phosphate-forming), EC 4.1.2.43
   Formaldehyde + D-Ribulose5-phosphate → D-arabino-6-Phospho-hex-3-ulose  (cytosol)

8. D-arabino-hex-3-ulose-6-phosphate isomerase, EC 5.3.1.27
   D-arabino-6-Phospho-hex-3-ulose → 6-O-phosphonato-beta-D-fructofuranose  (cytosol)

9. 2-Deoxy-D-ribose 1-phosphate 1,5-phosphomutase, EC 5.4.2.7
   deoxyribose-1-phosphate ⇌ deoxyribose-5-phosphate  (cytosol)
   Genes: WP_161222371.1

10. 2-deoxy-D-ribose-5-phosphate acetaldehyde-lyase (D-glyceraldehyde-3-phosphate-forming), EC 4.1.2.4
   deoxyribose-5-phosphate ⇌ Acetaldehyde + Glyceraldehyde3-phosphate  (cytosol)
   Genes: WP_021660650.1

11. Deoxyribokinase, EC 2.7.1.15
   ADP + H+ + deoxyribose-5-phosphate ⇌ Thyminose + ATP  (cytosol)
   Genes: WP_021660354.1 or WP_021660888.1

12. sedoheptulose-7-phosphate:D-glyceraldehyde-3-phosphate glyceronetransferase, EC 2.2.1.2
   D-fructose-6-phosphate + D-Erythrose4-phosphate → Glyceraldehyde3-phosphate + Sedoheptulose7-phosphate  (cytosol)

Subsystem: Pentose phosphate pathway